Organism: Rattus norvegicus
Category: Metabolite Pathway / Metabolic
Propagated by homology from PW015997

Description
Phosphatidylethanolamines (PE) are a class of phospholipids that incorporate a phosphoric acid headgroup into a diacylglycerol backbone. They are the second most abundant phospholipid in eukaryotic cell membranes, and contrary to phosphatidylcholine, it is concentrated with phosphatidylserine in the cell membrane's inner leaflet. In the visualization, all enzymes that are dark green in colour are membrane-localized. The first pathway synthesizes phosphatidylethanolamine from ethanolamine via the Kennedy pathway. First, the cytosol-localized enzyme choline/ethanolamine kinase catalyzes the conversion of choline into phosphocholine. Second, choline-phosphate cytidylyltransferase, localized to the endoplasmic reticulum membrane, catalyzes the conversion of phosphocholine to CDP-choline. Last, choline/ethanolaminephosphotransferase catalyzes phosphatidylcholine biosynthesis from CDP-choline. It requires either magnesium or manganese ions as cofactors. Phosphatidylethanolamine is also synthesized from phosphatidylserine at the mitochondrial inner membrane by phosphatidylserine decarboxylase. Phosphatidylserine, itself, is synthesized using a base-exchange reaction with phosphatidylcholine. This reaction is catalyzed by phosphatidylserine synthase which is located in the endoplasmic reticulum membrane.

Steps
1. PC(15:0/18:4(6Z,9Z,12Z,15Z)) + L-Serine => Choline + PS(15:0/18:4(6Z,9Z,12Z,15Z)); catalyst: Phosphatidylserine synthase 1 (Ptdss1); EC 2.7.8.-
2. Transport: PS(15:0/18:4(6Z,9Z,12Z,15Z)) [Endoplasmic Reticulum Membrane] => PS(15:0/18:4(6Z,9Z,12Z,15Z)) [Mitochondrial Inner Membrane]
3. PS(15:0/18:4(6Z,9Z,12Z,15Z)) => Carbon dioxide + PE(15:0/18:4(6Z,9Z,12Z,15Z)); catalyst: Phosphatidylserine decarboxylase proenzyme, mitochondrial (Pisd)
4. Transport: PE(15:0/18:4(6Z,9Z,12Z,15Z)) [Endoplasmic Reticulum Membrane] => PE(15:0/18:4(6Z,9Z,12Z,15Z)) [Mitochondrial Inner Membrane]
5. Ethanolamine + Adenosine triphosphate => Adenosine diphosphate + Hydrogen Ion + O-Phosphoethanolamine; catalyst: Choline/ethanolamine kinase (Chka); EC 2.7.1.82
6. Cytidine triphosphate + O-Phosphoethanolamine => CDP-Ethanolamine + Pyrophosphate; catalyst: Ethanolamine-phosphate cytidylyltransferase (Pcyt2); EC 2.7.7.14
7. CDP-Ethanolamine + DG(15:0/18:4(6Z,9Z,12Z,15Z)/0:0) => Cytidine monophosphate + PE(15:0/18:4(6Z,9Z,12Z,15Z)); catalyst: Cholinephosphotransferase 1 (Chpt1)

Linked pathways
Phosphatidylcholine Biosynthesis via PC(15:0/18:4(6Z,9Z,12Z,15Z))

Proteins
Phosphatidylserine decarboxylase proenzyme, mitochondrial (Pisd, D3ZAW2); Phosphatidylserine synthase 1 (Ptdss1, Q5PQL5); Ethanolamine-phosphate cytidylyltransferase (Pcyt2, O88637); Choline kinase alpha (Chka, Q01134); Cholinephosphotransferase 1 (Chpt1, Q66H21)

Metabolites
Adenosine diphosphate; Adenosine triphosphate; CDP-Ethanolamine; Carbon dioxide; Choline; Cytidine monophosphate; Cytidine triphosphate; DG(15:0/18:4(6Z,9Z,12Z,15Z)/0:0); Ethanolamine; Hydrogen Ion; L-Serine; O-Phosphoethanolamine; PC(15:0/18:4(6Z,9Z,12Z,15Z)); PE(15:0/18:4(6Z,9Z,12Z,15Z)); PS(15:0/18:4(6Z,9Z,12Z,15Z)); Pyrophosphate

References
PMID 15057822, PMID 15632090, PMID 22673903, PMID 15489334, PMID 6862014, PMID 2618245

Pathway: Phosphatidylethanolamine Biosynthesis PE(15:0/18:4(6Z,9Z,12Z,15Z)) (SMP0087546, PW088565)